One subsystem of KBase model GCF_000747345.1, a genome-scale metabolic model of Bacillus sp. X1(2014): 7 reactions and 6 genes.
The model file names no subsystems; reactions are grouped by the subsystem or pathway that their identifiers have in BiGG, VMH, KEGG or MetaCyc, so a group may be only a fragment of its pathway.

1. Undecaprenyl-diphosphate phosphohydrolase, EC 3.6.1.27
   H2O + Bactoprenyl diphosphate -> Phosphate + 2 H+ + Undecaprenylphosphate  (cytosol)
   Genes: HW35_RS14830 and HW35_RS06825

2. UDPMurAc(oyl-L-Ala-D-gamma-Glu-L-Lys-D-Ala-D-Ala):undecaprenyl-phosphate phospho-N-acetylmuramoyl-pentapeptide-transferase, EC 2.7.8.13
   Undecaprenylphosphate + UDPMurAc(oyl-L-Ala-D-gamma-Glu-L-Lys-D-Ala-D-Ala) <-> UMP + MurAc(oyl-L-Ala-D-gamma-Glu-L-Lys-D-Ala-D-Ala)-diphospho- undecaprenol  (cytosol)
   Genes: HW35_RS15510

3. UDP-N-acetylmuramoyl-L-alanyl-gamma-D-glutamyl-meso-2,6-diaminopimeloyl-D-alanyl-D-alanine:undecaprenyl-phosphate phospho-N-acetylmuramoyl-pentapeptide-transferase, EC 2.7.8.13
   Undecaprenylphosphate + UDP-N-acetylmuramoyl-L-alanyl-D-glutamyl-6-carboxy-L-lysyl-D-alanyl- D-alanine <-> UMP + Undecaprenyl-diphospho-N-acetylmuramoyl-L-alanyl-D-glutamyl-meso-2-6-diaminopimeloyl-D-alanyl-D-alanine  (cytosol)
   Genes: HW35_RS15510

4. UDP-N-acetyl-D-glucosamine:undecaprenyl-diphospho-N-acetylmuramoyl-L-alanyl-gamma-D-glutamyl-meso-2,6-diaminopimeloyl-D-alanyl-D-alanine 4-beta-N-acetylglucosaminlytransferase, EC 2.4.1.227
   UDP-N-acetylglucosamine + Undecaprenyl-diphospho-N-acetylmuramoyl-L-alanyl-D-glutamyl-meso-2-6-diaminopimeloyl-D-alanyl-D-alanine <-> UDP + Undecaprenyl-diphospho-N-acetylmuramoyl--N-acetylglucosamine-L-ala-D-glu-meso-2-6-diaminopimeloyl-D-ala-D-ala  (cytosol)
   Genes: HW35_RS12310 and HW35_RS15525

5. Undecaprenyl-diphospho-N-acetylmuramoyl-(N-acetylglucosamine)-, EC 6.3.1.2
   ATP + NH3 + Undecaprenyl-diphospho-N-acetylmuramoyl--N-acetylglucosamine-L-ala-D-glu-meso-2-6-diaminopimeloyl-D-ala-D-ala -> ADP + Phosphate + H+ + Undecaprenyl-diphospho-N-acetylmuramoyl-(N-acetylglucosamine)-L-alanyl-D-glutaminyl-meso-2,6-diaminopimeloyl-D-alanyl-D-alanine  (cytosol)
   Genes: HW35_RS16360

6. UDP-N-acetyl-D-glucosamine:N-acetyl-alpha-D-muramyl(oyl-L-Ala-gamma-D-Glu-L-Lys-D-Ala-D-Ala)-diphosphoundecaprenol 4-beta-N-acetylglucosaminlytransferase, EC 2.4.1.227
   UDP-N-acetylglucosamine + MurAc(oyl-L-Ala-D-gamma-Glu-L-Lys-D-Ala-D-Ala)-diphospho- undecaprenol <-> UDP + Undecaprenyl-diphospho-N-acetylmuramoyl-(N-acetylglucosamine)-L-alanyl-gamma-D-glutamyl-L-lysyl-D-alanyl-D-alanine  (cytosol)
   Genes: HW35_RS12310 and HW35_RS15525

7. Undecaprenyl-diphospho-N-acetylmuramoyl-(N-acetylglucosamine)-L-alanyl-gamma-D-glutamyl-L-lysyl-D-alanyl-D-alanine:ammonia ligase (ADP-forming), EC 6.3.5.-
   ATP + NH3 + Undecaprenyl-diphospho-N-acetylmuramoyl-(N-acetylglucosamine)-L-alanyl-gamma-D-glutamyl-L-lysyl-D-alanyl-D-alanine -> ADP + Phosphate + H+ + Undecaprenyl-diphospho-N-acetylmuramoyl-(N-acetylglucosamine)-L-alanyl-D-isoglutaminyl-L-lysyl-D-alanyl-D-alanine  (cytosol)
   Genes: HW35_RS16360

Genes: HW35_RS12310, HW35_RS15525, HW35_RS15510, HW35_RS16360, HW35_RS14830, HW35_RS06825

Subsystem: Peptidoglycan biosynthesis